AGORA2 Enterococcus faecalis TX0309B: Nucleotide sugar metabolism
Organism: Enterococcus faecalis TX0309B
5 reactions and 12 genes.

reaction | equation | compartment | EC | gene rule | PMID
CDP-3,6-dideoxy-D-glucose 2-epimerase | CDP-3,6-dideoxy-D-glucose ⇌ CDP-3,6-dideoxy-D-mannose | cytosol | - | HMPREF9507_RS03865 or WP_002387311.1 | -
Glucose-1-Phosphate Thymidylyltransferase | dTTP + D-Glucose 1-phosphate + proton → dTDP-glucose(2-) + Diphosphate | cytosol | 2.7.7.24 | HMPREF9507_RS10285 or WP_002364387.1 | -
DTDPglucose 4, 6-Dehydratase | dTDP-glucose(2-) → dTDP-4-dehydro-6-deoxy-alpha-D-glucose(2-) + Water | cytosol | 4.2.1.46 | HMPREF9507_RS10275 or WP_002359895.1 or WP_002383751.1 or HMPREF9507_RS10185 | -
ADP:D-ribose-5-phosphate adenylyltransferase | ADP + proton + alpha-D-Ribose 5-phosphate ⇌ ADPribose + hydrogenphosphate | cytosol | - | HMPREF9507_RS17240 or WP_002360556.1 | -
ATP:D-ribose-5-phosphate 1-phosphotransferase | ATP + alpha-D-Ribose 5-phosphate ⇌ ADP + proton + D-Ribose 1,5-bisphosphate | cytosol | - | WP_002387135.1 or HMPREF9507_RS12085 | -

Genes: HMPREF9507_RS03865, WP_002387311.1, HMPREF9507_RS10285, WP_002364387.1, HMPREF9507_RS17240, WP_002360556.1, WP_002387135.1, HMPREF9507_RS12085, HMPREF9507_RS10275, WP_002359895.1, WP_002383751.1, HMPREF9507_RS10185